Cardiolipin Biosynthesis CL(18:1(9Z)/20:2(11Z,14Z)/14:0/16:0) (SMP0215142)

Organism: Homo sapiens
Category: Metabolic

Description:
Cardiolipin (CL) is an important component of the inner mitochondrial membrane where it constitutes about 20% of the total lipid composition. It is essential for the optimal function of numerous enzymes that are involved in mitochondrial energy metabolism (Wikipedia). Cardiolipin biosynthesis occurs mainly in the mitochondria, but there also exists an alternative synthesis route for CDP-diacylglycerol that takes place in the endoplasmic reticulum. This second route may supplement this pathway. All membrane-localized enzymes are coloured dark green in the image. First, dihydroxyacetone phosphate (or glycerone phosphate) from glycolysis is used by the cytosolic enzyme glycerol-3-phosphate dehydrogenase [NAD(+)] to synthesize sn-glycerol 3-phosphate. Second, the mitochondrial outer membrane enzyme glycerol-3-phosphate acyltransferase esterifies an acyl-group to the sn-1 position of sn-glycerol 3-phosphate to form 1-acyl-sn-glycerol 3-phosphate (lysophosphatidic acid or LPA). Third, the enzyme 1-acyl-sn-glycerol-3-phosphate acyltransferase converts LPA into phosphatidic acid (PA or 1,2-diacyl-sn-glycerol 3-phosphate) by esterifying an acyl-group to the sn-2 position of the glycerol backbone. PA is then transferred to the inner mitochondrial membrane to continue cardiolipin synthesis. Fourth, magnesium-dependent phosphatidate cytidylyltransferase catalyzes the conversion of PA into CDP-diacylglycerol. Fifth, CDP-diacylglycerol--glycerol-3-phosphate 3-phosphatidyltransferase synthesizes phosphatidylglycerophosphate (PGP). Sixth, phosphatidylglycerophosphatase and protein-tyrosine phosphatase dephosphorylates PGP to form phosphatidylglycerol (PG). Last, cardiolipin synthase catalyzes the synthesis of cardiolipin by transferring a phosphatidyl group from a second CDP-diacylglycerol to PG. It requires a divalent metal cation cofactor.

Proteins:
Glycerol-3-phosphate dehydrogenase [NAD(+)], cytoplasmic (GPD1, P21695); 1-Acyl-sn-glycerol-3-phosphate acyltransferase epsilon (AGPAT5, Q9NUQ2); Phosphatidate cytidylyltransferase 2 (CDS2, O95674); CDP-diacylglycerol--glycerol-3-phosphate 3-phosphatidyltransferase, mitochondrial (PGS1, Q32NB8); Phosphatidylglycerophosphatase and protein-tyrosine phosphatase 1 (PTPMT1, Q8WUK0); Cardiolipin synthase (CRLS1, Q9UJA2); Glycerol-3-phosphate acyltransferase

Genes in the diagram:
GPAM

Metabolites:
CDP-DG(14:0/16:0); Coenzyme A; Cytidine monophosphate; Cytidine triphosphate; Dihydroxyacetone phosphate; Eicosadienoyl-CoA; Glycerol 3-phosphate; Hydrogen Ion; LysoPA(18:1(9Z)/0:0); NAD; NADH; Oleoyl-CoA; PA(18:1(9Z)/20:2(11Z,14Z)); PG(16:0/16:0); Phosphate; Pyrophosphate; Water

Reactions among these elements:
1. Dihydroxyacetone phosphate + NADH => Glycerol 3-phosphate + NAD; catalysed by Glycerol-3-phosphate dehydrogenase [NAD(+)], cytoplasmic (GPD1)
2. Oleoyl-CoA + Glycerol 3-phosphate => Coenzyme A + LysoPA(18:1(9Z)/0:0); catalysed by Glycerol-3-phosphate acyltransferase (GPAM), glycerol-3-phosphate acyltransferase
3. LysoPA(18:1(9Z)/0:0) + Eicosadienoyl-CoA => Coenzyme A + PA(18:1(9Z)/20:2(11Z,14Z)); catalysed by 1-Acyl-sn-glycerol-3-phosphate acyltransferase epsilon

References:
PMID 16678169, PMID 21173190, PMID 22409430, PMID 16460752, PMID 24549054, PMID 7772607, PMID 14702039, PMID 17974005